Carbon fixation in photosynthetic organisms in Bifidobacterium pullorum subsp. gallinarum
Subsystem of 78344.0 (lanl/friendlyNets), a genome-scale metabolic model of Bifidobacterium pullorum subsp. gallinarum. It holds 3 reactions and 3 genes.
The model file names no subsystems; reactions are grouped by the subsystem or pathway that their identifiers have in BiGG, VMH, KEGG or MetaCyc, so a group may be only a fragment of its pathway.

1. Sedoheptulose 1,7-bisphosphate D-glyceraldehyde-3-phosphate-lyase (rxn01334_c0), EC 4.1.2.-, 4.1.2.13
   Sedoheptulose 1,7-bisphosphate <=> D-Erythrose4-phosphate + Glycerone-phosphate  (cytosol)
   Genes: WP_129236693.1

2. D-Fructose 6-phosphate:D-glyceraldehyde-3-phosphate glycolaldehyde transferase (rxn00785_c0), EC 2.2.1.1
   D-fructose-6-phosphate + Glyceraldehyde3-phosphate <=> D-Xylulose5-phosphate + D-Erythrose4-phosphate  (cytosol)
   Genes: WP_033509814.1

3. D-fructose-6-phosphate D-erythrose-4-phosphate-lyase (adding phosphate; acetyl-phosphate-forming) (rxn00548_c0), EC 4.1.2.22
   Phosphate + D-fructose-6-phosphate => H2O + Acetylphosphate + D-Erythrose4-phosphate  (cytosol)
   Genes: WP_129237219.1

Genes: WP_129236693.1, WP_129237219.1, WP_033509814.1